# Microbial metabolism in diverse environments - Natrinema halophilum (part 1 of 2)
KEGG pathway haly01120
Organism: Natrinema halophilum (Prokaryotes > Archaea > Methanobacteriota > Natrinema)
Projected from a reference pathway through KEGG orthologs, so not all of it need apply to this organism.
Class: Pathway map

F420 biosynthesis, archaea (module M00378, complete in this genome):
Step 1: 5-Amino-6-(1-D-ribitylamino)uracil <=> 5-Amino-5-(4-hydroxybenzyl)-6-(D-ribitylimino)-5,6-dihydrouracil. 5-Amino-6-(1-D-ribitylamino)uracil + L-Tyrosine + S-Adenosyl-L-methionine <=> 5-Amino-5-(4-hydroxybenzyl)-6-(D-ribitylimino)-5,6-dihydrouracil + Iminoglycine + L-Methionine + 5'-Deoxyadenosine (R12161, EC 2.5.1.147). Catalysed by 5-amino-6-(D-ribitylamino)uracil---L-tyrosine 4-hydroxyphenyl transferase: cofH (HYG82_19890).
Step 2: 5-Amino-5-(4-hydroxybenzyl)-6-(D-ribitylimino)-5,6-dihydrouracil <=> 7,8-Didemethyl-8-hydroxy-5-deazariboflavin. 5-Amino-5-(4-hydroxybenzyl)-6-(D-ribitylimino)-5,6-dihydrouracil + S-Adenosyl-L-methionine <=> 7,8-Didemethyl-8-hydroxy-5-deazariboflavin + Ammonia + L-Methionine + 5'-Deoxyadenosine (R12162, EC 4.3.1.32). Catalysed by 7,8-didemethyl-8-hydroxy-5-deazariboflavin synthase: cofG (HYG82_19875).
Step 3: New starting compound: (2S)-2-Phospholactate <=> (2S)-Lactyl-2-diphospho-5'-guanosine. (2S)-2-Phospholactate + GTP <=> (2S)-Lactyl-2-diphospho-5'-guanosine + Diphosphate (R09397, EC 2.7.7.68). Catalysed by 2-phospho-L-lactate/phosphoenolpyruvate guanylyltransferase: cofC (HYG82_19870).
Step 4: (2S)-Lactyl-2-diphospho-5'-guanosine + 7,8-Didemethyl-8-hydroxy-5-deazariboflavin <=> Coenzyme F420-0. 7,8-Didemethyl-8-hydroxy-5-deazariboflavin + (2S)-Lactyl-2-diphospho-5'-guanosine <=> Coenzyme F420-0 + GMP (R09398, EC 2.7.8.28). Catalysed by LPPG:FO 2-phospho-L-lactate transferase: cofD (HYG82_02660).
Step 5: Coenzyme F420-0 <=> Coenzyme F420-1. Coenzyme F420-0 + GTP + L-Glutamate <=> Coenzyme F420-1 + GDP + Orthophosphate (R09399, EC 6.3.2.31). Catalysed by coenzyme F420-0:L-glutamate ligase / coenzyme F420-1:gamma-L-glutamate ligase: HYG82_12025.
Step 6: Coenzyme F420-1 <=> Coenzyme F420. Coenzyme F420-1 + GTP + L-Glutamate <=> Coenzyme F420 + GDP + Orthophosphate (R09400, EC 6.3.2.34). Catalysed by coenzyme F420-0:L-glutamate ligase / coenzyme F420-1:gamma-L-glutamate ligase: HYG82_12025.

Semi-phosphorylative Entner-Doudoroff pathway, gluconate => glycerate-3P (module M00308, complete in this genome):
Step 1: D-Gluconic acid <=> 2-Dehydro-3-deoxy-D-gluconate. D-Gluconic acid <=> 2-Dehydro-3-deoxy-D-gluconate + H2O (R01538, EC 4.2.1.140). Catalysed by gluconate/galactonate dehydratase: HYG82_04600, HYG82_13665.
Step 2: 2-Dehydro-3-deoxy-D-gluconate <=> 2-Dehydro-3-deoxy-6-phospho-D-gluconate. ATP + 2-Dehydro-3-deoxy-D-gluconate <=> ADP + 2-Dehydro-3-deoxy-6-phospho-D-gluconate (R01541, EC 2.7.1.178, 2.7.1.45). Catalysed by 2-dehydro-3-deoxygluconokinase: HYG82_09540.
Step 3: 2-Dehydro-3-deoxy-6-phospho-D-gluconate <=> D-Glyceraldehyde 3-phosphate + Pyruvate (R05605, EC 4.1.2.14, 4.1.2.55). Catalysed by 2-dehydro-3-deoxyphosphogluconate aldolase / (4S)-4-hydroxy-2-oxoglutarate aldolase: HYG82_04550.
Step 4: D-Glyceraldehyde 3-phosphate <=> 3-Phospho-D-glyceroyl phosphate. D-Glyceraldehyde 3-phosphate + Orthophosphate + NAD+ <=> 3-Phospho-D-glyceroyl phosphate + NADH + H+ (R01061, EC 1.2.1.12, 1.2.1.59). Catalysed by glyceraldehyde 3-phosphate dehydrogenase (phosphorylating): gap (HYG82_22430); glyceraldehyde-3-phosphate dehydrogenase (NAD(P)+) (phosphorylating): HYG82_15175. Alternatively: D-Glyceraldehyde 3-phosphate + Orthophosphate + NADP+ <=> 3-Phospho-D-glyceroyl phosphate + NADPH + H+ (R01063, EC 1.2.1.59). Catalysed by glyceraldehyde-3-phosphate dehydrogenase (NAD(P)+) (phosphorylating): HYG82_15175.
Step 5: 3-Phospho-D-glyceroyl phosphate <=> 3-Phospho-D-glycerate. ATP + 3-Phospho-D-glycerate <=> ADP + 3-Phospho-D-glyceroyl phosphate (R01512, EC 2.7.2.3). Catalysed by phosphoglycerate kinase: pgk (HYG82_17380), HYG82_22435.

Assimilatory nitrate reduction, nitrate => ammonia (module M00531, complete in this genome):
Step 1: Nitrate <=> Nitrite. Nitrite + Acceptor + H2O <=> Nitrate + Reduced acceptor (R00798, EC 1.7.99.-). Catalysed by assimilatory nitrate reductase catalytic subunit: HYG82_12930.
Step 2: Nitrite <=> Ammonia. Ammonia + 2 H2O + 6 Oxidized ferredoxin <=> Nitrite + 6 Reduced ferredoxin + 6 H+ (R00790, EC 1.7.7.1). Catalysed by ferredoxin-nitrite reductase: HYG82_12940, HYG82_14635.

CAM (Crassulacean acid metabolism), dark (module M00168, complete in this genome):
Step 1: Phosphoenolpyruvate + CO2 <=> Oxaloacetate. Orthophosphate + Oxaloacetate <=> H2O + Phosphoenolpyruvate + CO2 (R00345, EC 4.1.1.31). Catalysed by phosphoenolpyruvate carboxylase: ppc (HYG82_04435).
Step 2: Oxaloacetate <=> (S)-Malate. (S)-Malate + NAD+ <=> Oxaloacetate + NADH + H+ (R00342, EC 1.1.1.37). Catalysed by malate dehydrogenase: mdh (HYG82_13095).

Methylaspartate cycle (module M00740, partly present):
Step 1: Oxaloacetate + Acetyl-CoA <=> Citrate. Citrate + CoA <=> Acetyl-CoA + H2O + Oxaloacetate (R00351, EC 2.3.3.1, 2.3.3.5). Catalysed by citrate synthase: HYG82_11120, HYG82_11125; 2-methylcitrate synthase: HYG82_09590.
Step 2: Citrate <=> cis-Aconitate. Citrate <=> cis-Aconitate + H2O (R01325, EC 4.2.1.3). Catalysed by aconitate hydratase A / 2-methylisocitrate dehydratase: acnA (HYG82_01220), HYG82_10655.
Step 3: cis-Aconitate <=> Isocitrate. Isocitrate <=> cis-Aconitate + H2O (R01900, EC 4.2.1.3). Catalysed by aconitate hydratase A / 2-methylisocitrate dehydratase: acnA, HYG82_10655.
Step 4: Isocitrate <=> Oxalosuccinate. Isocitrate + NADP+ <=> Oxalosuccinate + NADPH + H+ (R01899, EC 1.1.1.42). Catalysed by isocitrate dehydrogenase: icd (HYG82_17825).
Step 5: Oxalosuccinate <=> 2-Oxoglutarate. Oxalosuccinate <=> 2-Oxoglutarate + CO2 (R00268, EC 1.1.1.42). Catalysed by isocitrate dehydrogenase: icd.
Step 6: 2-Oxoglutarate <=> L-Glutamate. L-Glutamate + NADP+ + H2O <=> 2-Oxoglutarate + Ammonia + NADPH + H+ (R00248, EC 1.4.1.3). Catalysed by glutamate dehydrogenase (NAD(P)+): HYG82_00710, HYG82_09920, HYG82_16690.
Step 7: L-Glutamate <=> L-threo-3-Methylaspartate. L-threo-3-Methylaspartate <=> L-Glutamate (R00262, EC 5.4.99.1). Catalysed by methylaspartate mutase sigma subunit: HYG82_09960, HYG82_17330; methylaspartate mutase epsilon subunit: HYG82_17325.
Step 8: L-threo-3-Methylaspartate <=> Mesaconate. L-threo-3-Methylaspartate <=> Mesaconate + Ammonia (R03696, EC 4.3.1.2). Catalysed by methylaspartate ammonia-lyase: HYG82_17320.
Step 9: Mesaconate <=> 2-Methylfumaryl-CoA. Succinyl-CoA + Mesaconate <=> Succinate + 2-Methylfumaryl-CoA (R10904, EC 2.8.3.26). Catalysed by succinyl-CoA:mesaconate CoA transferase: HYG82_17335.
Step 10: 2-Methylfumaryl-CoA <=> L-erythro-3-Methylmalyl-CoA. L-erythro-3-Methylmalyl-CoA <=> 2-Methylfumaryl-CoA + H2O (R05076, EC 4.2.1.148). Catalysed by 2-methylfumaryl-CoA hydratase: HYG82_17315.
Step 11: L-erythro-3-Methylmalyl-CoA <=> Glyoxylate. Propanoyl-CoA + Glyoxylate <=> L-erythro-3-Methylmalyl-CoA (R00934, EC 4.1.3.24). Catalysed by beta-methylmalyl-CoA/(S)-malyl-CoA lyase: HYG82_17310.
Step 12: Glyoxylate + Acetyl-CoA <=> L-Malyl-CoA. Reaction R00473. No gene is listed for this step.
Step 13: L-Malyl-CoA <=> (S)-Malate. Reaction R10612. No gene is listed for this step.
Step 14: (S)-Malate <=> Oxaloacetate. Reaction R00342 (mdh), as in step 2 of module M00168.

Reductive citrate cycle (Arnon-Buchanan cycle) (module M00173, partly present):
Step 1: Acetyl-CoA <=> Pyruvate. 2 Reduced ferredoxin + Acetyl-CoA + CO2 + 2 H+ <=> 2 Oxidized ferredoxin + Pyruvate + CoA (R01196, EC 1.2.7.1, 1.2.7.11). Catalysed by pyruvate ferredoxin oxidoreductase alpha subunit: HYG82_00540; pyruvate ferredoxin oxidoreductase beta subunit: HYG82_00545; 2-oxoglutarate/2-oxoacid ferredoxin oxidoreductase subunit alpha: HYG82_05540; 2-oxoglutarate/2-oxoacid ferredoxin oxidoreductase subunit beta: HYG82_05535.
Step 2: Pyruvate <=> Phosphoenolpyruvate. ATP + Pyruvate + H2O <=> AMP + Phosphoenolpyruvate + Orthophosphate (R00199, EC 2.7.9.2). Catalysed by pyruvate, water dikinase: ppsA (HYG82_16770).
Step 3: Phosphoenolpyruvate <=> Oxaloacetate. Reaction R00345 (ppc), as in step 1 of module M00168.
Step 4: Oxaloacetate <=> (S)-Malate. Reaction R00342 (mdh), as in step 2 of module M00168.
Step 5: (S)-Malate <=> Fumarate. (S)-Malate <=> Fumarate + H2O (R01082, EC 4.2.1.2). Catalysed by fumarate hydratase, class II: HYG82_02000.
Step 6: Fumarate <=> Succinate. Quinone + Succinate <=> Hydroquinone + Fumarate (R02164, EC 1.3.5.1). Catalysed by succinate dehydrogenase flavoprotein subunit: HYG82_17535, HYG82_17590; succinate dehydrogenase iron-sulfur subunit: HYG82_17585; succinate dehydrogenase cytochrome b subunit: sdhC (HYG82_17575); succinate dehydrogenase membrane anchor subunit: HYG82_17580.
Step 7: Succinate <=> Succinyl-CoA. ATP + Succinate + CoA <=> ADP + Orthophosphate + Succinyl-CoA (R00405, EC 6.2.1.5). Catalysed by succinyl-CoA synthetase alpha subunit: sucD (HYG82_03450); succinyl-CoA synthetase beta subunit: sucC (HYG82_03455).
Step 8: Succinyl-CoA <=> 2-Oxoglutarate. 2 Reduced ferredoxin + Succinyl-CoA + CO2 + 2 H+ <=> 2 Oxidized ferredoxin + 2-Oxoglutarate + CoA (R01197, EC 1.2.7.11, 1.2.7.3). Catalysed by 2-oxoglutarate/2-oxoacid ferredoxin oxidoreductase subunit alpha: HYG82_05540; 2-oxoglutarate/2-oxoacid ferredoxin oxidoreductase subunit beta: HYG82_05535.
Step 9: 2-Oxoglutarate <=> Isocitrate. Isocitrate + NADP+ <=> 2-Oxoglutarate + CO2 + NADPH + H+ (R00267, EC 1.1.1.42). Catalysed by isocitrate dehydrogenase: icd.
Step 10: Isocitrate <=> cis-Aconitate. Reaction R01900 (acnA, HYG82_10655), as in step 3 of module M00740.
Step 11: cis-Aconitate <=> Citrate. Reaction R01325 (acnA, HYG82_10655), as in step 2 of module M00740.
Step 12: Citrate <=> (3S)-Citryl-CoA. Reaction R01322. No gene is listed for this step.
Step 13: (3S)-Citryl-CoA <=> Oxaloacetate + Acetyl-CoA. Reaction R00354. No gene is listed for this step.

Dicarboxylate-hydroxybutyrate cycle (module M00374, partly present):
Step 1: Acetyl-CoA <=> Pyruvate. Reaction R01196 (HYG82_00540, HYG82_00545, HYG82_05540, HYG82_05535), as in step 1 of module M00173.
Step 2: Pyruvate <=> Phosphoenolpyruvate. Reaction R00199 (ppsA), as in step 2 of module M00173.
Step 3: Phosphoenolpyruvate <=> Oxaloacetate. Reaction R00345 (ppc), as in step 1 of module M00168.
Step 4: Oxaloacetate <=> (S)-Malate. Reaction R00342 (mdh), as in step 2 of module M00168.
Step 5: (S)-Malate <=> Fumarate. Reaction R01082 (HYG82_02000), as in step 5 of module M00173.
Step 6: Fumarate <=> Succinate. Reaction R02164 (HYG82_17535, HYG82_17590, HYG82_17585, sdhC, HYG82_17580), as in step 6 of module M00173.
Step 7: Succinate <=> Succinyl-CoA. Reaction R00405 (sucD, sucC), as in step 7 of module M00173.
Step 8: Succinyl-CoA <=> Succinate semialdehyde. Reaction R09280. No gene is listed for this step.
Step 9: Succinate semialdehyde <=> 4-Hydroxybutanoic acid. Reaction R09281. No gene is listed for this step.
Step 10: 4-Hydroxybutanoic acid <=> 4-Hydroxybutyryl-CoA. Reaction R09279. No gene is listed for this step.
Step 11: 4-Hydroxybutyryl-CoA <=> Crotonoyl-CoA. Reaction R10782. No gene is listed for this step.
Step 12: Crotonoyl-CoA <=> (S)-3-Hydroxybutanoyl-CoA. (S)-3-Hydroxybutanoyl-CoA <=> Crotonoyl-CoA + H2O (R03026, EC 4.2.1.17). Catalysed by enoyl-CoA hydratase / 3-hydroxyacyl-CoA dehydrogenase: HYG82_07615, HYG82_17505.
Step 13: (S)-3-Hydroxybutanoyl-CoA <=> Acetoacetyl-CoA. (S)-3-Hydroxybutanoyl-CoA + NAD+ <=> Acetoacetyl-CoA + NADH + H+ (R01975, EC 1.1.1.35). Catalysed by enoyl-CoA hydratase / 3-hydroxyacyl-CoA dehydrogenase: HYG82_07615, HYG82_17505.
Step 14: Acetoacetyl-CoA <=> Acetyl-CoA. 2 Acetyl-CoA <=> CoA + Acetoacetyl-CoA (R00238, EC 2.3.1.16, 2.3.1.9). Catalysed by acetyl-CoA C-acetyltransferase: HYG82_01385, HYG82_02560, HYG82_14650, HYG82_19120, HYG82_20210, HYG82_21830; acetyl-CoA acyltransferase: HYG82_00515, HYG82_15405, HYG82_15555, HYG82_15630, HYG82_23090.

Reductive pentose phosphate cycle (Calvin cycle) (module M00165, partly present):
Step 1: CO2 + D-Ribulose 1,5-bisphosphate <=> 3-Phospho-D-glycerate. D-Ribulose 1,5-bisphosphate + CO2 + H2O <=> 2 3-Phospho-D-glycerate (R00024, EC 4.1.1.39). Catalysed by ribulose-bisphosphate carboxylase large chain: rbcL (HYG82_03440).
Step 2: 3-Phospho-D-glycerate <=> 3-Phospho-D-glyceroyl phosphate. Reaction R01512 (pgk, HYG82_22435), as in step 5 of module M00308.
Step 3: 3-Phospho-D-glyceroyl phosphate <=> D-Glyceraldehyde 3-phosphate. Reaction R01061 (gap, HYG82_15175), as in step 4 of module M00308. Alternatively: Reaction R01063 (HYG82_15175), as in step 4 of module M00308.
Step 4: D-Glyceraldehyde 3-phosphate <=> Glycerone phosphate (R01015, EC 5.3.1.1). Catalysed by triosephosphate isomerase (TIM): tpiA (HYG82_02605).
Step 5: D-Glyceraldehyde 3-phosphate + Glycerone phosphate <=> D-Fructose 1,6-bisphosphate. D-Fructose 1,6-bisphosphate <=> Glycerone phosphate + D-Glyceraldehyde 3-phosphate (R01068, EC 4.1.2.13). Catalysed by fructose-bisphosphate aldolase, class I: HYG82_00770; fructose-bisphosphate aldolase / 2-amino-3,7-dideoxy-D-threo-hept-6-ulosonate synthase: HYG82_17225.
Step 6: D-Fructose 1,6-bisphosphate <=> D-Fructose 6-phosphate. D-Fructose 1,6-bisphosphate + H2O <=> D-Fructose 6-phosphate + Orthophosphate (R00762, EC 3.1.3.11). Catalysed by fructose-1,6-bisphosphatase I: HYG82_00765.
Step 7: D-Fructose 6-phosphate + D-Glyceraldehyde 3-phosphate <=> D-Erythrose 4-phosphate + D-Xylulose 5-phosphate. Reaction R01067. No gene is listed for this step.
Step 8: D-Erythrose 4-phosphate + Glycerone phosphate <=> Sedoheptulose 1,7-bisphosphate. Sedoheptulose 1,7-bisphosphate <=> Glycerone phosphate + D-Erythrose 4-phosphate (R01829, EC 4.1.2.13). Catalysed by fructose-bisphosphate aldolase, class I: HYG82_00770.
Step 9: From the product of step 7: D-Erythrose 4-phosphate + D-Fructose 6-phosphate <=> Sedoheptulose 7-phosphate + D-Glyceraldehyde 3-phosphate. Reaction R08575. No gene is listed for this step.
Step 10: From the product of step 8: Sedoheptulose 1,7-bisphosphate <=> Sedoheptulose 7-phosphate. Reaction R01845. No gene is listed for this step.
Step 11: Sedoheptulose 7-phosphate + D-Glyceraldehyde 3-phosphate <=> D-Ribose 5-phosphate + D-Xylulose 5-phosphate. Reaction R01641. No gene is listed for this step.
Step 12: D-Ribose 5-phosphate <=> D-Ribulose 5-phosphate (R01056, EC 5.3.1.6). Catalysed by ribose 5-phosphate isomerase A: rpiA (HYG82_13235).
Step 13: From the product of step 11: D-Xylulose 5-phosphate <=> D-Ribulose 5-phosphate. Reaction R01529. No gene is listed for this step.
Step 14: D-Ribulose 5-phosphate <=> D-Ribulose 1,5-bisphosphate. Reaction R01523. No gene is listed for this step.

Formaldehyde assimilation, serine pathway (module M00346, partly present):
Step 1: Glycine <=> L-Serine. 5,10-Methylenetetrahydrofolate + Glycine + H2O <=> Tetrahydrofolate + L-Serine (R00945, EC 2.1.2.1). Catalysed by glycine hydroxymethyltransferase: HYG82_01325.
Step 2: L-Serine <=> Hydroxypyruvate. L-Serine + Glyoxylate <=> Hydroxypyruvate + Glycine (R00588, EC 2.6.1.45). Catalysed by alanine-glyoxylate transaminase / serine-glyoxylate transaminase / serine-pyruvate transaminase: HYG82_02205.
Step 3: Hydroxypyruvate <=> D-Glycerate. Reaction R01388. No gene is listed for this step.
Step 4: D-Glycerate <=> 2-Phospho-D-glycerate. D-Glycerate + ATP <=> 2-Phospho-D-glycerate + ADP (R08572, EC 2.7.1.165). Catalysed by glycerate 2-kinase: HYG82_16290.
Step 5: 2-Phospho-D-glycerate <=> Phosphoenolpyruvate. 2-Phospho-D-glycerate <=> Phosphoenolpyruvate + H2O (R00658, EC 4.2.1.11). Catalysed by enolase 1/2/3: eno (HYG82_04895).
Step 6: Phosphoenolpyruvate <=> Oxaloacetate. Reaction R00345 (ppc), as in step 1 of module M00168.
Step 7: Oxaloacetate <=> (S)-Malate. Reaction R00342 (mdh), as in step 2 of module M00168.
Step 8: (S)-Malate <=> L-Malyl-CoA. Reaction R01256. No gene is listed for this step.
Step 9: L-Malyl-CoA <=> Glyoxylate. Reaction R00473. No gene is listed for this step.
Step 10: Glyoxylate <=> Glycine. Reaction R00588 (HYG82_02205), as in step 2 of module M00346.

Methylcitrate cycle (module M00982, partly present):
Step 1: Oxaloacetate + Propanoyl-CoA <=> 2-Methylcitrate. 2-Methylcitrate + CoA <=> Propanoyl-CoA + Oxaloacetate + H2O (R00931, EC 2.3.3.5). Catalysed by 2-methylcitrate synthase: HYG82_09590.
Step 2: 2-Methylcitrate <=> 2-Methyl-trans-aconitate. Reaction R11263. No gene is listed for this step.
Step 3: 2-Methyl-trans-aconitate <=> (Z)-But-2-ene-1,2,3-tricarboxylate. Reaction R11264. No gene is listed for this step.
- Alternative to steps 2-3: 2-Methylcitrate <=> (Z)-But-2-ene-1,2,3-tricarboxylate. 2-Methylcitrate <=> (Z)-But-2-ene-1,2,3-tricarboxylate + H2O (R04424, EC 4.2.1.79). Catalysed by 2-methylcitrate dehydratase: HYG82_14255.
Step 4: (Z)-But-2-ene-1,2,3-tricarboxylate <=> (2S,3R)-3-Hydroxybutane-1,2,3-tricarboxylate. (2S,3R)-3-Hydroxybutane-1,2,3-tricarboxylate <=> (Z)-But-2-ene-1,2,3-tricarboxylate + H2O (R04425, EC 4.2.1.99). Catalysed by aconitate hydratase A / 2-methylisocitrate dehydratase: acnA, HYG82_10655.
Step 5: (2S,3R)-3-Hydroxybutane-1,2,3-tricarboxylate <=> Succinate. Reaction R00409. No gene is listed for this step.
Step 6: Succinate <=> Fumarate. Reaction R02164 (HYG82_17535, HYG82_17590, HYG82_17585, sdhC, HYG82_17580), as in step 6 of module M00173.
Step 7: Fumarate <=> (S)-Malate. Reaction R01082 (HYG82_02000), as in step 5 of module M00173.
Step 8: (S)-Malate <=> Oxaloacetate. Reaction R00342 (mdh), as in step 2 of module M00168.

Non-phosphorylative Entner-Doudoroff pathway, gluconate/galactonate => glycerate (module M00309, partly present):
Step 1: D-Gluconic acid <=> 2-Dehydro-3-deoxy-D-gluconate. Reaction R01538 (HYG82_04600, HYG82_13665), as in step 1 of module M00308.
Step 2: 2-Dehydro-3-deoxy-D-gluconate <=> D-Glyceraldehyde + Pyruvate. Reaction R08570. No gene is listed for this step.
Step 3: New starting compound: D-Galactonate <=> 2-Dehydro-3-deoxy-D-galactonate. D-Galactonate <=> 2-Dehydro-3-deoxy-D-galactonate + H2O (R03033, EC 4.2.1.140). Catalysed by gluconate/galactonate dehydratase: HYG82_04600, HYG82_13665.
Step 4: 2-Dehydro-3-deoxy-D-galactonate <=> D-Glyceraldehyde + Pyruvate. Reaction R10616. No gene is listed for this step.
Step 5: D-Glyceraldehyde <=> D-Glycerate. D-Glyceraldehyde + H2O + Oxidized ferredoxin <=> D-Glycerate + H+ + Reduced ferredoxin (R08571, EC 1.2.7.5). Catalysed by aldehyde:ferredoxin oxidoreductase: HYG82_05615, HYG82_15385, HYG82_16490.

Ectoine biosynthesis, aspartate => ectoine (module M00033, partly present):
Step 1: L-Aspartate <=> 4-Phospho-L-aspartate. ATP + L-Aspartate <=> ADP + 4-Phospho-L-aspartate (R00480, EC 2.7.2.4). Catalysed by aspartate kinase: HYG82_13375.
Step 2: 4-Phospho-L-aspartate <=> L-Aspartate 4-semialdehyde. L-Aspartate 4-semialdehyde + Orthophosphate + NADP+ <=> 4-Phospho-L-aspartate + NADPH + H+ (R02291, EC 1.2.1.11). Catalysed by aspartate-semialdehyde dehydrogenase: asd (HYG82_02345).
Step 3: L-Aspartate 4-semialdehyde <=> L-2,4-Diaminobutanoate. L-Glutamate + L-Aspartate 4-semialdehyde <=> 2-Oxoglutarate + L-2,4-Diaminobutanoate (R06977, EC 2.6.1.76). Catalysed by diaminobutyrate-2-oxoglutarate transaminase: HYG82_09870, HYG82_14435.
Step 4: L-2,4-Diaminobutanoate <=> N(gamma)-Acetyldiaminobutyrate. Reaction R06978. No gene is listed for this step.
Step 5: N(gamma)-Acetyldiaminobutyrate <=> Ectoine. Reaction R06979. No gene is listed for this step.

Pentose phosphate pathway, oxidative phase, glucose-6P => ribulose-5P (module M00006, partly present):
Step 1: beta-D-Glucose 6-phosphate <=> D-Glucono-1,5-lactone 6-phosphate. beta-D-Glucose 6-phosphate + NAD+ <=> D-Glucono-1,5-lactone 6-phosphate + NADH + H+ (R10907, EC 1.1.1.388). Catalysed by NAD+ dependent glucose-6-phosphate dehydrogenase: HYG82_13630, HYG82_18190.
Step 2: D-Glucono-1,5-lactone 6-phosphate <=> 6-Phospho-D-gluconate. Reaction R02035. No gene is listed for this step.
Step 3: 6-Phospho-D-gluconate <=> D-Ribulose 5-phosphate. 6-Phospho-D-gluconate + NADP+ <=> D-Ribulose 5-phosphate + CO2 + NADPH + H+ (R01528, EC 1.1.1.44). Catalysed by 6-phosphogluconate dehydrogenase: gnd (HYG82_10685). Alternatively: 6-Phospho-D-gluconate + NAD+ <=> D-Ribulose 5-phosphate + CO2 + NADH + H+ (R10221, EC 1.1.1.343). Catalysed by 6-phosphogluconate dehydrogenase: gnd.

Assimilatory sulfate reduction, sulfate => H2S (module M00176, partly present):
Step 1: Sulfate <=> Adenylyl sulfate. ATP + Sulfate <=> Diphosphate + Adenylyl sulfate (R00529, EC 2.7.7.4). Catalysed by sulfate adenylyltransferase: sat (HYG82_08445).
Step 2: Adenylyl sulfate <=> 3'-Phosphoadenylyl sulfate. ATP + Adenylyl sulfate <=> ADP + 3'-Phosphoadenylyl sulfate (R00509, EC 2.7.1.25). Catalysed by adenylylsulfate kinase: cysC (HYG82_08450).
Step 3: 3'-Phosphoadenylyl sulfate <=> Sulfite. Thioredoxin + 3'-Phosphoadenylyl sulfate <=> Thioredoxin disulfide + Sulfite + Adenosine 3',5'-bisphosphate (R02021, EC 1.8.4.8). Catalysed by phosphoadenosine phosphosulfate reductase: HYG82_05295.
Step 4: Sulfite <=> Hydrogen sulfide. Reaction R00858 or R00859. No gene is listed for this step.

Further reactions:
- Acetyl-CoA <=> Malonyl-CoA. ATP + Acetyl-CoA + HCO3- <=> ADP + Orthophosphate + Malonyl-CoA (R00742, EC 6.4.1.2). Catalysed by acetyl-CoA/propionyl-CoA/long-chain acyl-CoA carboxylase, biotin carboxylase, biotin carboxyl carrier protein: HYG82_01560; acetyl-CoA/propionyl-CoA carboxylase carboxyl transferase subunit: HYG82_01575; acetyl-CoA/propionyl-CoA carboxylase, PccX subunit: HYG82_01570.
- Propanoyl-CoA <=> (S)-Methylmalonyl-CoA. ATP + Propanoyl-CoA + HCO3- <=> ADP + Orthophosphate + (S)-Methylmalonyl-CoA (R01859, EC 6.4.1.3). Catalysed by acetyl-CoA/propionyl-CoA/long-chain acyl-CoA carboxylase, biotin carboxylase, biotin carboxyl carrier protein: HYG82_01560; acetyl-CoA/propionyl-CoA carboxylase carboxyl transferase subunit: HYG82_01575; acetyl-CoA/propionyl-CoA carboxylase, PccX subunit: HYG82_01570.
- (S)-Methylmalonyl-CoA <=> (R)-Methylmalonyl-CoA. (R)-Methylmalonyl-CoA <=> (S)-Methylmalonyl-CoA (R02765, EC 5.1.99.1). Catalysed by methylmalonyl-CoA/ethylmalonyl-CoA epimerase: mce (HYG82_05550), HYG82_20200.
- (R)-Methylmalonyl-CoA <=> Succinyl-CoA (R00833, EC 5.4.99.2). Catalysed by methylmalonyl-CoA mutase, N-terminal domain: HYG82_05570, HYG82_23035, HYG82_23120; methylmalonyl-CoA mutase, C-terminal domain: HYG82_19095, HYG82_23125.
- Catechol <=> 2-Hydroxymuconate semialdehyde. Catechol + Oxygen <=> 2-Hydroxymuconate semialdehyde (R00816, EC 1.13.11.2). Catalysed by catechol 2,3-dioxygenase: HYG82_22165.
- 4-Methylcatechol <=> 2-Hydroxy-5-methyl-cis,cis-muconic semialdehyde. 4-Methylcatechol + Oxygen <=> 2-Hydroxy-5-methyl-cis,cis-muconic semialdehyde (R05295, EC 1.13.11.2). Catalysed by catechol 2,3-dioxygenase: HYG82_22165.
- (R)-3-Hydroxybutanoyl-CoA <=> Crotonoyl-CoA. (R)-3-Hydroxybutanoyl-CoA <=> Crotonoyl-CoA + H2O (R03027, EC 4.2.1.55). Catalysed by 3-hydroxybutyryl-CoA dehydratase: HYG82_00975, HYG82_07110.
- (2S)-Ethylmalonyl-CoA <=> (2R)-Ethylmalonyl-CoA (R09979, EC 5.1.99.1). Catalysed by methylmalonyl-CoA/ethylmalonyl-CoA epimerase: mce, HYG82_20200.
- 5-Aminopentanoate <=> 5-Oxopentanoate. 5-Aminopentanoate + 2-Oxoglutarate <=> 5-Oxopentanoate + L-Glutamate (R02274, EC 2.6.1.48). Catalysed by 4-aminobutyrate aminotransferase / (S)-3-amino-2-methylpropionate transaminase / 5-aminovalerate transaminase: HYG82_06645.
- 5-Oxopentanoate <=> Glutarate. 5-Oxopentanoate + NAD+ + H2O <=> Glutarate + NADH + H+ (R02401, EC 1.2.1.20). Catalysed by succinate-semialdehyde dehydrogenase / glutarate-semialdehyde dehydrogenase: HYG82_03210, HYG82_12785.
- Glutaryl-CoA <=> Crotonoyl-CoA. Glutaryl-CoA + Electron-transferring flavoprotein <=> Crotonoyl-CoA + Reduced electron-transferring flavoprotein + CO2 (R02488, EC 1.3.8.6). Catalysed by glutaryl-CoA dehydrogenase: HYG82_15655.
- D-Fructose 6-phosphate <=> alpha-D-Glucose 6-phosphate. alpha-D-Glucose 6-phosphate <=> D-Fructose 6-phosphate (R13199, EC 5.3.1.9). Catalysed by glucose-6-phosphate isomerase: HYG82_16080.
- alpha-D-Glucose 6-phosphate <=> beta-D-Glucose 6-phosphate (R02739, EC 5.3.1.9). Catalysed by glucose-6-phosphate isomerase: HYG82_16080.
- (3S)-3-Hydroxyadipyl-CoA <=> 3-Oxoadipyl-CoA. (3S)-3-Hydroxyadipyl-CoA + NAD+ <=> 3-Oxoadipyl-CoA + NADH + H+ (R06941, EC 1.1.1.157). Catalysed by 3-hydroxybutyryl-CoA dehydrogenase: HYG82_00780, HYG82_15625.
- 3-Oxoadipyl-CoA <=> Succinyl-CoA. Succinyl-CoA + Acetyl-CoA <=> CoA + 3-Oxoadipyl-CoA (R00829, EC 2.3.1.16). Catalysed by acetyl-CoA acyltransferase: HYG82_00515, HYG82_15405, HYG82_15555, HYG82_15630, HYG82_23090.
- 5-Formyl-5,6,7,8-tetrahydromethanopterin <=> 5,10-Methenyltetrahydromethanopterin. 5,10-Methenyltetrahydromethanopterin + H2O <=> 5-Formyl-5,6,7,8-tetrahydromethanopterin + H+ (R03464, EC 3.5.4.27). Catalysed by methenyltetrahydromethanopterin cyclohydrolase: mch (HYG82_07980).
- 5,10-Methylenetetrahydromethanopterin <=> 5-Methyl-5,6,7,8-tetrahydromethanopterin. 5,10-Methylenetetrahydromethanopterin + Reduced coenzyme F420 <=> 5-Methyl-5,6,7,8-tetrahydromethanopterin + Coenzyme F420 (R04464, EC 1.5.98.2). Catalysed by 5,10-methylenetetrahydromethanopterin reductase: HYG82_12020.
- Coenzyme M 7-mercaptoheptanoylthreonine-phosphate heterodisulfide <=> Coenzyme B + Coenzyme M. Coenzyme B + Coenzyme M + 2 Reduced ferredoxin + 2 CO2 + 2 H+ <=> Coenzyme M 7-mercaptoheptanoylthreonine-phosphate heterodisulfide + 2 Oxidized ferredoxin + 2 Formate (R11944, EC 1.8.98.6). Catalysed by formate dehydrogenase (coenzyme F420) alpha subunit: fdhF (HYG82_00570).
- Acetate <=> Acetyl-CoA. ATP + Acetate + CoA <=> AMP + Diphosphate + Acetyl-CoA (R00235, EC 6.2.1.1). Catalysed by acetyl-CoA synthetase: HYG82_10875, HYG82_15585, HYG82_16700, acs (HYG82_20535), acs (HYG82_20545).
- 10-Formyltetrahydrofolate <=> 5,10-Methenyltetrahydrofolate. 5,10-Methenyltetrahydrofolate + H2O <=> 10-Formyltetrahydrofolate + H+ (R01655, EC 3.5.4.9). Catalysed by methylenetetrahydrofolate dehydrogenase (NADP+) / methenyltetrahydrofolate cyclohydrolase: HYG82_01310.
